AGORA2 Haemophilus haemolyticus M21127: CoA synthesis
Organism: Haemophilus haemolyticus M21127
11 reactions and 9 genes.
Reactions are grouped by the subsystem they have in other AGORA2 strains.

- apoprotein + Coenzyme A → acyl carrier protein + proton + adenosine 3,5-bismonophosphate(4-) in the cytoplasm. acyl-carrier protein synthase (EC 2.7.8.7), no gene assigned.
- ATP + (R)-Pantothenate → D-4-Phosphopantothenate + ADP + proton in the cytoplasm. Pantothenate Kinase (EC 2.7.1.33), encoded by GGA_RS01965 or GGA_RS01965.
- D-4-Phosphopantothenate + ATP + L-cysteine → N-((R)-4-Phosphopantothenoyl)-L-cysteine + AMP + proton + Diphosphate in the cytoplasm. Phosphopantothenate-Cysteine Ligase (EC 6.3.2.-, 6.3.2.5), encoded by GGA_RS07755.
- N-((R)-4-Phosphopantothenoyl)-L-cysteine + proton → Carbon dioxide + Pantetheine 4-phosphate in the cytoplasm. Phosphopantothenoylcysteine Decarboxylase (EC 4.1.1.36), encoded by GGA_RS07755 and (GGA_RS07755 or WP_005633320.1).
- ATP + proton + Pantetheine 4-phosphate → Dephospho-CoA + Diphosphate in the cytoplasm. Phosphopantetheine Adenylyltransferase (Ec 2.7.7.3), encoded by GGA_RS08065.
- ATP + Dephospho-CoA → ADP + Coenzyme A + proton in the cytoplasm. Dephospho Coenzyme A Kinase (EC 2.7.1.24), encoded by GGA_RS05435 or WP_032827981.1.
- ATP + pantetheine ⇌ ADP + proton + Pantetheine 4-phosphate in the cytoplasm. ATP:Pantothenate 4-Phosphotransferase (EC 2.7.1.33), encoded by GGA_RS01965.
- D-4-Phosphopantothenate + CTP + L-cysteine → N-((R)-4-Phosphopantothenoyl)-L-cysteine + CMP + proton + Diphosphate in the cytoplasm. (R)-4-Phosphopantothenate:L-Cysteine Ligase Ec:6.3.2.5, encoded by GGA_RS07755.
- 2-Dehydropantoate ⇌ 3-methyl-2-oxobutanoate + formaldehyde in the cytoplasm. 2 dehydropantoate formaldehyde lyase 3 methyl 2 oxobutanoate forming, encoded by GGA_RS05400.
- 3-methyl-2-oxobutanoate + Water + 5,10-Methylenetetrahydrofolate → 2-Dehydropantoate + 5,6,7,8-Tetrahydrofolate in the cytoplasm. 3-methyl-2-oxobutanoate hydroxymethyltransferase (EC 2.1.2.11), encoded by GGA_RS05400.
- 2-Dehydropantoate + proton + Nicotinamide adenine dinucleotide phosphate - reduced ⇌ Nicotinamide adenine dinucleotide phosphate + (R)-Pantoate in the cytoplasm. 2 dehydropantoate 2 reductase (EC 1.1.1.169), encoded by GGA_RS08120 or WP_005633160.1.

Genes: GGA_RS05400, GGA_RS05435, WP_032827981.1, GGA_RS08120, WP_005633160.1, GGA_RS01965, GGA_RS07755, WP_005633320.1, GGA_RS08065